Phenylobacterium-zucineum (paromita98/RECONSTRUCTION-OF-GENOME-SCALE-METABOLIC-MODEL): L-proline biosynthesis III
Organism: Phenylobacterium zucineum
8 reactions and 3 genes.

reaction | equation | compartment | EC | gene rule | PMID
rxn00467_c0: L-Ornithine:2-oxo-acid aminotransferase | 2-Oxoglutarate + Ornithine <=> L-Glutamate + L-Glutamate5-semialdehyde | cytosol | 2.6.1.13 | NC_011144_1_3362538_3361387 or NC_011144_1_3536995_3538185 | -
rxn02374_c0: L-glutamate 5-semialdehyde dehydratase (spontaneous) | L-Glutamate5-semialdehyde => H+ + H2O + 1-Pyrroline-5-carboxylate | cytosol | - | - | -
rxn00929_c0: L-Proline:NAD+ 5-oxidoreductase | 2 H+ + NADH + 1-Pyrroline-5-carboxylate => NAD + L-Proline | cytosol | 1.5.1.2 | - | -
rxn13741_c0: proline oxidase | L-Proline + Ubiquinone-8 => H+ + 1-Pyrroline-5-carboxylate + Ubiquinol-8 | cytosol | 1.5.5.2 | NC_011144_1_338155_341175 | -
rxn00931_c0: L-Proline:NADP+ 5-oxidoreductase | 2 H+ + NADPH + 1-Pyrroline-5-carboxylate => NADP + L-Proline | cytosol | 1.5.1.2 | - | -
rxn00468_c0: L-ornithine:2-oxoglutarate aminotransferase | 2-Oxoglutarate + Ornithine => H+ + H2O + L-Glutamate + 3,4-Dihydro-2H-Pyrrole-2-carboxylate | cytosol | 2.6.1.13 | NC_011144_1_3362538_3361387 or NC_011144_1_3536995_3538185 | -
rxn02356_c0: trans-4-Hydroxy-L-proline:NAD+ 5-oxidoreductase | NAD + trans-4-Hydroxy-L-proline => 2 H+ + NADH + 3-Hydroxy-L-1-pyrroline-5-carboxylate | cytosol | 1.5.1.2 | - | -
rxn02358_c0: trans-4-Hydroxy-L-proline:NADP+ 5-oxidoreductase | NADP + trans-4-Hydroxy-L-proline => 2 H+ + NADPH + 3-Hydroxy-L-1-pyrroline-5-carboxylate | cytosol | 1.5.1.2 | - | -